A KEGG organism pathway
Organism: Halorhabdus sp. CBA1104 (Prokaryotes > Archaea > Methanobacteriota > Halorhabdus)
The steps and any description are KEGG's general ones. This genome's genes are matched to them by orthology.

Reaction sequence 1:
1. D-Fructose 6-phosphate => D-Glucosamine 6-phosphate. L-Glutamine + D-Fructose 6-phosphate <=> L-Glutamate + D-Glucosamine 6-phosphate (R00768, EC 2.6.1.16). Catalysed by glutamine---fructose-6-phosphate transaminase (isomerizing): Hrd1104_06765, glmS (Hrd1104_08795).
2. D-Glucosamine 6-phosphate => alpha-D-Glucosamine 1-phosphate. alpha-D-Glucosamine 1-phosphate <=> D-Glucosamine 6-phosphate (R02060, EC 5.4.2.10). Catalysed by phosphoglucosamine mutase: glmM (Hrd1104_00865).
3. alpha-D-Glucosamine 1-phosphate => N-Acetyl-alpha-D-glucosamine 1-phosphate. Acetyl-CoA + alpha-D-Glucosamine 1-phosphate <=> CoA + N-Acetyl-alpha-D-glucosamine 1-phosphate (R05332, EC 2.3.1.157). Catalysed by UDP-N-acetylglucosamine diphosphorylase / glucose-1-phosphate thymidylyltransferase / UDP-N-acetylgalactosamine diphosphorylase / glucosamine-1-phosphate N-acetyltransferase / galactosamine-1-phosphate N-acetyltransferase: Hrd1104_04940.
4. N-Acetyl-alpha-D-glucosamine 1-phosphate => UDP-N-acetyl-alpha-D-glucosamine. UTP + N-Acetyl-alpha-D-glucosamine 1-phosphate <=> Diphosphate + UDP-N-acetyl-alpha-D-glucosamine (R00416, EC 2.7.7.23). Catalysed by UDP-N-acetylglucosamine diphosphorylase / glucose-1-phosphate thymidylyltransferase / UDP-N-acetylgalactosamine diphosphorylase / glucosamine-1-phosphate N-acetyltransferase / galactosamine-1-phosphate N-acetyltransferase: Hrd1104_04940.

Reaction sequence 2:
1. alpha-D-Galactose => alpha-D-Galactose 1-phosphate. ATP + alpha-D-Galactose <=> ADP + alpha-D-Galactose 1-phosphate (R01092, EC 2.7.1.6). Catalysed by galactokinase: Hrd1104_08020.
2. alpha-D-Galactose 1-phosphate => UDP-alpha-D-galactose. UDP-glucose + alpha-D-Galactose 1-phosphate <=> D-Glucose 1-phosphate + UDP-alpha-D-galactose (R00955, EC 2.7.7.12). Catalysed by UDPglucose--hexose-1-phosphate uridylyltransferase: galT (Hrd1104_08010).

Reaction sequence 3 (genes listed for only part of it):
1. D-Fructose 6-phosphate => D-Glucosamine 6-phosphate. Reaction R00768 (Hrd1104_06765, glmS), as in step 1 of reaction sequence 1.
2. D-Glucosamine 6-phosphate <=> D-Galactosamine 6-phosphate. Reaction R12220. No gene is listed for this step.
3. D-Galactosamine 6-phosphate => alpha-D-Galactosamine 1-phosphate. Reaction R12221. No gene is listed for this step.
4. alpha-D-Galactosamine 1-phosphate => N-Acetyl-alpha-D-galactosamine 1-phosphate. Acetyl-CoA + alpha-D-Galactosamine 1-phosphate <=> CoA + N-Acetyl-alpha-D-galactosamine 1-phosphate (R12242, EC 2.3.1.276). Catalysed by UDP-N-acetylglucosamine diphosphorylase / glucose-1-phosphate thymidylyltransferase / UDP-N-acetylgalactosamine diphosphorylase / glucosamine-1-phosphate N-acetyltransferase / galactosamine-1-phosphate N-acetyltransferase: Hrd1104_04940.
5. N-Acetyl-alpha-D-galactosamine 1-phosphate => UDP-N-acetyl-D-galactosamine. UTP + N-Acetyl-alpha-D-galactosamine 1-phosphate <=> Diphosphate + UDP-N-acetyl-D-galactosamine (R10183, EC 2.7.7.83). Catalysed by UDP-N-acetylglucosamine diphosphorylase / glucose-1-phosphate thymidylyltransferase / UDP-N-acetylgalactosamine diphosphorylase / glucosamine-1-phosphate N-acetyltransferase / galactosamine-1-phosphate N-acetyltransferase: Hrd1104_04940.

Further reactions:
D-Glucose 1-phosphate => dTDP-glucose. dTTP + D-Glucose 1-phosphate <=> Diphosphate + dTDP-glucose (R02328, EC 2.7.7.24). Catalysed by glucose-1-phosphate thymidylyltransferase: Hrd1104_03850, Hrd1104_07495, Hrd1104_08790; UDP-N-acetylglucosamine diphosphorylase / glucose-1-phosphate thymidylyltransferase / UDP-N-acetylgalactosamine diphosphorylase / glucosamine-1-phosphate N-acetyltransferase / galactosamine-1-phosphate N-acetyltransferase: Hrd1104_04940.
D-Mannose 1-phosphate => GDP-mannose. GTP + D-Mannose 1-phosphate <=> Diphosphate + GDP-mannose (R00885, EC 2.7.7.13). Catalysed by mannose-1-phosphate guanylyltransferase: Hrd1104_12235.
N-Acetylmuramic acid 6-phosphate => N-Acetylmuramate. N-Acetylmuramic acid 6-phosphate + H2O <=> N-Acetylmuramate + Orthophosphate (R11785, EC 3.1.3.105). Catalysed by N-acetyl-D-muramate 6-phosphate phosphatase: Hrd1104_01535.
alpha-D-Glucose => alpha-D-Glucose 6-phosphate. ATP + alpha-D-Glucose <=> ADP + alpha-D-Glucose 6-phosphate (R01786, EC 2.7.1.2). Catalysed by glucokinase: Hrd1104_07395.
UDP-glucose => UDP-glucuronate. UDP-glucose + H2O + 2 NAD+ <=> UDP-glucuronate + 2 NADH + 2 H+ (R00286, EC 1.1.1.22). Catalysed by UDPglucose 6-dehydrogenase: Hrd1104_03845.
UDP-glucose <=> UDP-alpha-D-galactose (R00291, EC 5.1.3.2). Catalysed by UDP-glucose 4-epimerase: Hrd1104_08015.
alpha-D-Glucose 6-phosphate <=> D-Fructose 6-phosphate (R13199, EC 5.3.1.9). Catalysed by glucose-6-phosphate isomerase: Hrd1104_10420.
UDP-glucose => UDP-6-sulfoquinovose. UDP-glucose + Sulfite <=> UDP-6-sulfoquinovose + H2O (R05775, EC 3.13.1.1). Catalysed by UDP-sulfoquinovose synthase: Hrd1104_08800.
D-Fructose => D-Fructose 6-phosphate. ATP + D-Fructose <=> ADP + D-Fructose 6-phosphate (R00760, EC 2.7.1.4). Catalysed by fructokinase: Hrd1104_05100.

This pathway is Biosynthesis of nucleotide sugars - Halorhabdus sp. CBA1104.
KEGG pathway hala01250
Class: Pathway map

Modules complete in this genome:
UDP-Gal biosynthesis, Gal => UDP-Gal (M00554)
UDP-GlcNAc biosynthesis, prokaryotes, Fru-6P => UDP-GlcNAc (M00909)
